A KEGG organism pathway
Organism: Paenibacillus polymyxa Sb3-1 (Prokaryotes > Bacteria > Bacilli > Paenibacillus)
Genes are placed on KEGG's reference pathway by orthology. The organism may not use every step.

[Reaction sequence 1]
Step 1: GDP-mannose => GDP-4-dehydro-6-deoxy-D-mannose. GDP-mannose <=> GDP-4-dehydro-6-deoxy-D-mannose + H2O (R00888, EC 4.2.1.47). Catalysed by GDPmannose 4,6-dehydratase: RE92_05975.
Step 2: GDP-4-dehydro-6-deoxy-D-mannose => GDP-L-fucose. GDP-L-fucose + NADP+ <=> GDP-4-dehydro-6-deoxy-D-mannose + NADPH + H+ (R05692, EC 1.1.1.271). Catalysed by GDP-L-fucose synthase: RE92_05980.

[Reaction sequence 2 (genes listed for only part of it)]
Step 1: D-Fructose 6-phosphate <=> D-Mannose 6-phosphate. D-Mannose 6-phosphate <=> D-Fructose 6-phosphate (R00772, EC 5.3.1.8). Catalysed by mannose-6-phosphate isomerase: RE92_04900.
Step 2: D-Mannose 6-phosphate <=> D-Mannose 1-phosphate. Reaction R01818. No gene is listed for this step.
Step 3: D-Mannose 1-phosphate => GDP-mannose. GTP + D-Mannose 1-phosphate <=> Diphosphate + GDP-mannose (R00885, EC 2.7.7.13). Catalysed by mannose-1-phosphate guanylyltransferase: RE92_00840, RE92_06020, RE92_17620.

[Further reactions]
D-Fructose => D-Fructose 6-phosphate. ATP + D-Fructose <=> ADP + D-Fructose 6-phosphate (R00760, EC 2.7.1.4). Catalysed by fructokinase: RE92_04660.
D-Fructose 6-phosphate => D-Fructose 1,6-bisphosphate. ATP + D-Fructose 6-phosphate <=> ADP + D-Fructose 1,6-bisphosphate (R00756, EC 2.7.1.11). Catalysed by 6-phosphofructokinase 1: RE92_03350.
D-Fructose 1,6-bisphosphate => D-Fructose 6-phosphate. D-Fructose 1,6-bisphosphate + H2O <=> D-Fructose 6-phosphate + Orthophosphate (R00762, EC 3.1.3.11). Catalysed by fructose-1,6-bisphosphatase II: glpX (RE92_00975).
D-Fructose 1,6-bisphosphate <=> D-Glyceraldehyde 3-phosphate. D-Fructose 1,6-bisphosphate <=> Glycerone phosphate + D-Glyceraldehyde 3-phosphate (R01068, EC 4.1.2.13). Catalysed by fructose-bisphosphate aldolase, class II: RE92_11010.
D-Glyceraldehyde 3-phosphate <=> Glycerone phosphate (R01015, EC 5.3.1.1). Catalysed by triosephosphate isomerase (TIM): tpiA (RE92_10745).
D-Fructose 1-phosphate <=> Glycerone phosphate + D-Glyceraldehyde (R02568, EC 4.1.2.13). Catalysed by fructose-bisphosphate aldolase, class II: RE92_11010.
D-Fructose 1-phosphate => D-Fructose 1,6-bisphosphate. ATP + D-Fructose 1-phosphate <=> ADP + D-Fructose 1,6-bisphosphate (R13203, EC 2.7.1.56). Catalysed by 1-phosphofructokinase: RE92_03720.
D-Fructose => D-Fructose 1-phosphate. Protein N(pi)-phospho-L-histidine + D-Fructose <=> Protein histidine + D-Fructose 1-phosphate (R03232, EC 2.7.1.202). Catalysed by fructose PTS system EIIBC or EIIC component: RE92_03715.
D-Mannose => D-Mannose 6-phosphate. Protein N(pi)-phospho-L-histidine + D-Mannose <=> Protein histidine + D-Mannose 6-phosphate (R02630, EC 2.7.1.191). Catalysed by mannose PTS system EIIA component: RE92_09495; mannose PTS system EIIAB component: RE92_09490; mannose PTS system EIIC component: RE92_09485; mannose PTS system EIID component: RE92_09480; mannose PTS system EIIBCA component: RE92_12245.
1,4-beta-D-Mannan => D-Mannose. 1,4-beta-D-Mannan + (n-1) H2O <=> n D-Mannose (R01332, EC 3.2.1.78). Catalysed by mannan endo-1,4-beta-mannosidase: RE92_06015, RE92_08635, RE92_08860, RE92_09315, RE92_14440, RE92_20755, RE92_23915.
Fructan => D-Fructose. Fructan(n+1) + H2O <=> D-Fructose + Fructan(n) (R00879, EC 3.2.1.80). Catalysed by fructan beta-fructosidase: RE92_06780, RE92_24040, RE92_24050.
L-Rhamnose <=> L-Rhamnulose (R02437, EC 5.3.1.14). Catalysed by L-rhamnose isomerase: RE92_12550; L-rhamnose isomerase / sugar isomerase: RE92_01070.
L-Rhamnulose => L-Rhamnulose 1-phosphate. ATP + L-Rhamnulose <=> ADP + L-Rhamnulose 1-phosphate (R03014, EC 2.7.1.5). Catalysed by rhamnulokinase: RE92_01065, RE92_12555.
L-Rhamnulose 1-phosphate => (S)-Lactaldehyde + Glycerone phosphate. L-Rhamnulose 1-phosphate <=> Glycerone phosphate + (S)-Lactaldehyde (R02263, EC 4.1.2.19). Catalysed by rhamnulose-1-phosphate aldolase: RE92_12545.
D-Sorbitol <=> D-Fructose. D-Sorbitol + NAD+ <=> D-Fructose + NADH + H+ (R00875, EC 1.1.1.14). Catalysed by L-iditol 2-dehydrogenase: RE92_00205.
alpha-D-Glucose <=> D-Fructose (R00878, EC 5.3.1.5). Catalysed by xylose isomerase: RE92_15810.
D-Mannitol 1-phosphate <=> D-Fructose 6-phosphate. D-Mannitol 1-phosphate + NAD+ <=> D-Fructose 6-phosphate + NADH + H+ (R00758, EC 1.1.1.17). Catalysed by mannitol-1-phosphate 5-dehydrogenase: RE92_18410.
Mannitol => D-Mannitol 1-phosphate. Protein N(pi)-phospho-L-histidine + Mannitol <=> Protein histidine + D-Mannitol 1-phosphate (R02704, EC 2.7.1.197). Catalysed by mannitol PTS system EIIA component: RE92_18405; mannitol PTS system EIICBA or EIICB component: RE92_18395.

[Compounds on the reference map, across all species]
D-Fructose 6-phosphate; D-Fructose; GDP-mannose; Glycerone phosphate; D-Glyceraldehyde 3-phosphate; D-Mannose; (S)-Lactate; L-Sorbose; alpha-D-Glucose; D-Mannose 6-phosphate; GDP-L-fucose; D-Fructose 1,6-bisphosphate; Mannitol; (S)-Lactaldehyde; Mannan; L-Rhamnose; D-Glyceraldehyde; D-Mannose 1-phosphate; D-Mannitol 1-phosphate; beta-D-Fructose 2,6-bisphosphate; D-Sorbitol; L-Rhamnulose; GDP-D-mannuronate; L-Fucose; D-Fructose 1-phosphate; Sorbitol 6-phosphate; L-Fuculose 1-phosphate; L-Rhamnulose 1-phosphate; GDP-4-dehydro-6-deoxy-D-mannose; Fructan; D-Allose; L-Fuconate; L-Fuculose; (Alginate)n; L-Rhamnonate; L-Rhamnofuranose; 1,4-beta-D-Mannan; Sorbose 1-phosphate; D-Allose 6-phosphate; GDP-6-deoxy-D-talose; L-Fucose 1-phosphate; L-Rhamnono-1,4-lactone; GDP-6-deoxy-D-mannose; beta-D-Fructose 2-phosphate; 2-Dehydro-3-deoxy-L-fuconate; 2-Dehydro-3-deoxy-L-rhamnonate; (beta-D-Mannuronate)n; Oligouronide with 4-deoxy-alpha-L-erythro-hex-4-enopyranuronosyl group; ADP-mannose; 2-(alpha-D-Mannosyl)-3-phosphoglycerate; 2-O-(alpha-D-Mannosyl)-D-glycerate; L-Fucono-1,5-lactone; D-Allulose 6-phosphate; 2,4-Diketo-3-deoxy-L-fuconate; beta-L-Fucopyranose

The pathway described above: Fructose and mannose metabolism - Paenibacillus polymyxa Sb3-1
KEGG pathway ppoy00051
Class: Metabolism > Carbohydrate metabolism

[Modules complete in this genome]
GDP-L-Fuc biosynthesis, GDP-Man => GDP-L-Fuc (M01016)

[Related pathways]
Glycolysis / Gluconeogenesis; Galactose metabolism; Ascorbate and aldarate metabolism; Amino sugar and nucleotide sugar metabolism; Pyruvate metabolism
